One subsystem of MegaModel for ASV00895 from 2 GCFs (ModelSEED/ProjectNotebooks), a genome-scale metabolic model of an organism or community that the file does not name: 7 reactions and 8 genes.
The model file names no subsystems; reactions are grouped by the subsystem or pathway that their identifiers have in BiGG, VMH, KEGG or MetaCyc, so a group may be only a fragment of its pathway.

1. homoserine O-trans-acetylase, EC 2.3.1.31
   Acetyl-CoA + L-homoserine <=> O-Acetyl-L-homoserine + CoA  (cytosol)
   Genes: Curtobacterium_flaccumfaciens_MEB126__.RAST.CDS.1388

2. O-acetylhomoserine (thiol)-lyase, EC 2.5.1.49
   O-Acetyl-L-homoserine + Hydrogen sulfide => Acetate + H+ + L-homocysteine  (cytosol)
   Genes: Curtobacterium_flaccumfaciens_MEB126__.RAST.CDS.2566 or Curtobacterium_flaccumfaciens_MEB126__.RAST.CDS.1386 or Curtobacterium_flaccumfaciens_MEB126__.RAST.CDS.1420

3. Cystathionine Beta-Synthase, EC 4.2.1.22
   L-serine + L-homocysteine => L-cystathionine + H2O  (cytosol)
   Genes: Curtobacterium_flaccumfaciens_MEB126__.RAST.CDS.3150

4. Cystathionine G-Lyase, EC 4.4.1.1
   L-cystathionine + H2O => 2-Oxobutanoate + L-cysteine + Ammonium  (cytosol)
   Genes: Curtobacterium_flaccumfaciens_MEB126__.RAST.CDS.3149

5. cystathionine b-lyase, EC 4.4.1.8
   L-cystathionine + H2O => L-homocysteine + Ammonium + Pyruvate  (cytosol)
   Genes: Curtobacterium_flaccumfaciens_MEB126__.RAST.CDS.1230

6. Methionine Adenosyltransferase, EC 2.5.1.6
   ATP + H2O + L-methionine => S-Adenosyl-L-methionine + phosphate + Diphosphate  (cytosol)
   Genes: Curtobacterium_flaccumfaciens_MEB126__.RAST.CDS.2231

7. O-succinylhomoserine lyase (H2S), irreversible, EC 4.2.99.9
   O-Succinyl-L-homoserine + Hydrogen sulfide => H+ + L-homocysteine + Succinate  (cytosol)
   Genes: Curtobacterium_flaccumfaciens_MEB126__.RAST.CDS.1420 or Curtobacterium_flaccumfaciens_MEB126__.RAST.CDS.1386 or Curtobacterium_flaccumfaciens_MEB126__.RAST.CDS.2566

Subsystem: Methionine Metabolism